One subsystem of AGORA2 Escherichia coli KTE219, a genome-scale metabolic model of Escherichia coli KTE219, version 2.01: 20 reactions and 27 genes.

1. 3-deoxy-D-arabino-heptulosonate 7-phosphate synthetase, EC 4.1.2.15
   D-Erythrose 4-phosphate + H2O + Phosphoenolpyruvate => 2-Dehydro-3-deoxy-D-arabino-heptonate 7-phosphate + phosphate  (cytosol)
   Genes: unknown genes and (A17C_RS16225 or A17C_RS20865 or A17C_RS11765)

2. 3-dehydroquinate synthase, EC 4.2.3.4
   2-Dehydro-3-deoxy-D-arabino-heptonate 7-phosphate => 3-Dehydroquinate + phosphate  (cytosol)
   Genes: WP_001356903.1 or A17C_RS07390

3. 3-dehydroquinate dehydratase, irreversible, EC 4.2.1.10
   3-Dehydroquinate => 3-Dehydroshikimate + H2O  (cytosol)
   Genes: A17C_RS16285

4. shikimate dehydrogenase, EC 1.1.1.25
   3-Dehydroshikimate + H+ + NADPH <=> NADP+ + Shikimate  (cytosol)
   Genes: A17C_RS08175 or A17C_RS16290 or WP_000038461.1 or WP_000451230.1 or WP_001773934.1

5. shikimate:NAD+ 3-oxidoreductase
   NAD+ + Shikimate <=> 3-Dehydroshikimate + H+ + NADH  (cytosol)
   Genes: WP_001773934.1

6. shikimate kinase, EC 2.7.1.71
   ATP + Shikimate => ADP + H+ + Shikimate 5-phosphate  (cytosol)
   Genes: 1181765.3.346_3.peg or 1181765.3.3533_1.peg

7. 3-phosphoshikimate 1-carboxyvinyltransferase, EC 2.5.1.19
   Phosphoenolpyruvate + Shikimate 5-phosphate <=> 5-O-(1-Carboxyvinyl)-3-phosphoshikimate + phosphate  (cytosol)
   Genes: 1181765.3.835.peg

8. chorismate synthase, EC 4.2.3.5
   5-O-(1-Carboxyvinyl)-3-phosphoshikimate => chorismate + phosphate  (cytosol)
   Genes: 1181765.3.2361_9.peg

9. chorismate mutase, EC 5.4.99.5
   chorismate => Prephenate  (cytosol)
   Genes: 1181765.3.2594_10_13.peg or 1181765.3.2595_10_23.peg or 1181765.3.424_10.peg

10. L-arogenate aminotransferase
   L-Arogenate + 2-Oxoglutarate <=> L-glutamate + Prephenate  (cytosol)
   Genes: WP_001375279.1 or A17C_RS09180

11. 3,4-Dihydroxy-L-phenylalanine:2-oxoglutarate aminotransferase
   2 L-dopa + 2 2-Oxoglutarate <=> 2 3-(4-hydroxyphenyl)pyruvate + 2 L-glutamate + O2  (cytosol)
   Genes: WP_000057159.1

12. Phenylalanine Transaminase, EC 2.6.1.1, 2.6.1.42, 2.6.1.5, 2.6.1.57, 2.6.1.58, 2.6.1.9
   2-Oxoglutarate + L-phenylalanine <=> L-glutamate + keto-phenylpyruvate  (cytosol)
   Genes: 1181765.3.2054_20.peg or 1181765.3.2646_21.peg or 1181765.3.4296_16.peg or 1181765.3.855_21.peg

13. L-arogenate:2-oxoglutarate aminotransferase, EC 2.6.1.57
   L-Arogenate + Oxaloacetate <=> L-aspartate + Prephenate  (cytosol)
   Genes: 1181765.3.2054_20.peg or 1181765.3.2646_21.peg or 1181765.3.4296_16.peg or 1181765.3.855_21.peg

14. prephenate dehydratase, EC 4.2.1.51
   H+ + Prephenate => CO2 + H2O + keto-phenylpyruvate  (cytosol)
   Genes: 1181765.3.2594_10_13.peg

15. L-quinate:NADP+ 3-oxidoreductase
   NADP+ + Quinate <=> 3-Dehydroquinate + H+ + NADPH  (cytosol)
   Genes: WP_001773934.1

16. Quinate:NAD+ 5-oxidoreductase
   NAD+ + Quinate <=> 3-Dehydroquinate + H+ + NADH  (cytosol)
   Genes: WP_001773934.1

17. Phenylacetate Coenzyme A Ligase, EC 6.2.1.30
   ATP + CoA + phenylacetate => AMP + phenylacetyl-CoA(4-) + Diphosphate  (cytosol)

18. predicted multicomponent oxygenase/reductase subunit for phenylacetic acid degradation, EC 1.14.13.149
   H2O + O2 + phenylacetyl-CoA(4-) => cis-dihydrodiol derivative of phenylacetyl-CoA  (cytosol)

19. Beta-ketoadipyl-CoA thiolase, EC 2.3.1.16
   CoA + cis-dihydrodiol derivative of phenylacetyl-CoA + H2O => Acetyl-CoA + 3-hydroxyadipyl-CoA  (cytosol)

20. L-Phenylalanine Carboxy-Lyase, EC 4.1.1.28, 4.1.1.53
   H+ + L-phenylalanine => CO2 + 2-phenylethanamine  (cytosol)
   Genes: WP_001005569.1 or A17C_RS04185

Genes: 1181765.3.2594_10_13.peg, 1181765.3.2595_10_23.peg, 1181765.3.424_10.peg, 1181765.3.2361_9.peg, A17C_RS16225, A17C_RS20865, A17C_RS11765, WP_000057159.1, WP_001356903.1, A17C_RS07390, A17C_RS16285, WP_001375279.1, A17C_RS09180, 1181765.3.2054_20.peg, 1181765.3.2646_21.peg, 1181765.3.4296_16.peg, 1181765.3.855_21.peg, WP_001005569.1, A17C_RS04185, 1181765.3.835.peg, WP_001773934.1, A17C_RS08175, A17C_RS16290, WP_000038461.1, WP_000451230.1, 1181765.3.346_3.peg, 1181765.3.3533_1.peg

Subsystem: Phenylalanine metabolism